One subsystem of AGORA2 Klebsiella pneumoniae UHKPC 52, a genome-scale metabolic model of Klebsiella pneumoniae UHKPC 52, version 2.01: 10 reactions and 16 genes.
Reactions are grouped by the subsystem they have in other AGORA2 strains.

- alpha-L-Fucoside + H2O <-> L-fucose + alcohol in the cytoplasm. alpha-L-fucoside fucohydrolase, encoded by WP_002888696.1.
- CMP-N-acetyl-beta-neuraminate(2-) + alpha-N-acetylneuraminosyl-(2->3)-beta-D-galactosyl-(1->4)-beta-D-glucosylceramide(1-) <-> CMP + GD3 + H+ in the cytoplasm. CMP-N-acetylneuraminate:alpha-N-acetylneuraminyl-2,3-beta-D-galactoside alpha-2,8-N-acetylneuraminyltransferase, encoded by Y974_RS04950 or WP_004144656.1.
- alpha-N-Acetylneuraminyl-2,3-beta-D-galactosyl-R + CMP-N-acetyl-beta-neuraminate(2-) <-> alpha-N-Acetylneuraminyl-2,8-alpha-N-acetylneuraminyl-2,3-beta-D- galactosyl-R + CMP + H+ in the cytoplasm. CMP-N-acetylneuraminate:alpha-N-acetylneuraminyl-2,3-beta-D-galactoside alpha-2,8-N-acetylneuraminyltransferase, encoded by Y974_RS04950 or WP_004144656.1.
- N-acetylneuraminate + GT1b <-> GQ1 + H2O in the cytoplasm. Acylneuraminyl hydrolase, encoded by Y974_RS21415 or WP_004151964.1 or WP_002912825.1 or Y974_RS15990 or Y974_RS15165.
- N-acetylneuraminate + D-galactosyl-N-acylsphingosine + H+ <-> N-Acetylneuraminyl-Galactosylceramide + H2O in the cytoplasm. Acylneuraminyl hydrolase, encoded by WP_004151964.1 or WP_002912825.1 or Y974_RS21415 or Y974_RS15165 or Y974_RS15990.
- beta-D-Mannoside + H2O <-> D-Mannose + ROH in the cytoplasm. beta-D-mannoside mannohydrolase, encoded by Y974_RS0126205.
- D-Glucoside + H2O <-> D-glucose + ROH in the cytoplasm. D-Glucoside glucohydrolase (EC 3.2.1.20, 3.2.1.22), encoded by Y974_RS0126205.
- D-galactopyranose 1-phosphate + H2O <-> L-Galactose + phosphate in the cytoplasm. beta-L-galactose-1-phosphate phosphohydrolase, encoded by WP_002911505.1.
- ganglioside GM1 + H2O <-> N-Acetyl-D-galactosaminyl-1,4-beta-N-acetylneuraminyl-2,3-alpha-D- galactosyl-1,4-beta-D-glucosylceramide + D-Galactose in the cytoplasm. D-Galactosyl-N-acetyl-D-galactosaminyl-(N-acetylneuraminyl)-D- galactosyl-D-glucosylceramide galactohydrolase, encoded by Y974_RS04660 or WP_002892001.1 or Y974_RS23195 or Y974_RS00990.
- D-Galactosyl-1,4-beta-D-glucosyl-R + UDP-D-galactose(2-) <-> D-Galactosyl-1,3-beta-D-galactosyl-1,4-beta-D-glucosyl-R + H+ + UDP in the cytoplasm. UDP-alpha-D-galactose:D-galactosyl-(1->4)-beta-D-glucosyl-R 3-beta-galactosyltransferase, encoded by WP_002889374.1 or Y974_RS05865.

Subsystem: N-glycan degradation